galactitol degradation in an organism or community that the file does not name
Subsystem of C_beijerinckii_13821 (DriesClose/Validation-PaRMMoSaHN), a genome-scale metabolic model of an organism or community that the file does not name. It holds 4 reactions and 7 genes.

reaction | equation | compartment | EC | gene rule | PMID
galactitol-1-phosphate:NAD+ oxidoreductase | NAD + Galactitol 1-phosphate <-> NADH + L-Tagatose 6-phosphate | cytosol | 1.1.1.251 | EGBHEG_25660 | -
Galactitol-1-phosphate:NAD oxidoreductase | NAD + Galactitol 1-phosphate <-> H+ + NADH + D-Tagatose 6-phosphate | cytosol | 1.1.1.251 | EGBHEG_25660 | -
ATP:D-tagatose-6-phosphate 1-phosphotransferase | ATP + D-Tagatose 6-phosphate -> H+ + ADP + D-Tagatose 1,6-biphosphate | cytosol | 2.7.1.11 | EGBHEG_00460 or EGBHEG_06845 or EGBHEG_18480 | -
D-tagatose 1,6-bisphosphate D-glyceraldehyde-3-phosphate-lyase (glycerone-phosphate-forming) | D-Tagatose 1,6-biphosphate <-> Glycerone-phosphate + Glyceraldehyde3-phosphate | cytosol | 4.1.2.40 | EGBHEG_00765 or EGBHEG_04745 or EGBHEG_04750 | -